Model Exported from COBRA Toolbox (LucianaMartins26/DielModels): beta-Alanine metabolism
Organism: an organism or community that the file does not name
10 reactions and 47 genes.
The model file names no subsystems; reactions are grouped by the subsystem or pathway that their identifiers have in BiGG, VMH, KEGG or MetaCyc, so a group may be only a fragment of its pathway.

1. L-Aspartate 1-carboxy-lyase
   L_Aspartate => CO2 + beta_Alanine  (cytosol)
   Genes: 102594980 and 102581388 and 102578660 and 102581196 and 102596221 and 102600041

2. (R)-Pantoate:beta-alanine ligase (AMP-forming)
   ATP + beta_Alanine + (R)_Pantoate => AMP + Diphosphate + Pantothenate  (cytosol)
   Genes: 102592767

3. Propanoyl-CoA:(acceptor) 2,3-oxidoreductase
   FAD + Propanoyl_CoA <=> Propenoyl_CoA + FADH2  (cytosol)
   Genes: 102592751 and 102587144

4. 3-Hydroxypropionyl-CoA hydro-lyase
   3_Hydroxypropionyl_CoA <=> H2O + Propenoyl_CoA  (cytosol)

5. rxn02261
   CoA + 3_Hydroxypropanoate <=> H2O + 3_Hydroxypropionyl_CoA  (cytosol)
   Genes: 102588578 and 102588338 and 102580445 and 102597660 and 102594320 and 102587693 and 102598643 and 102591947 and 102602750 and 102592236 and 102586275 and 102587372 and 102606353 and 102594263 and 102579872

6. 3-Oxopropanoate:NADP+ oxidoreductase (decarboxylating,
   NADP+ + CoA + 3_Oxopropanoate <=> H+ + NADPH + CO2 + Acetyl_CoA  (cytosol)
   Genes: 102600700 and 102584416

7. 1,3-Diaminopropane:oxygen oxidoreductase (deaminating)
   H2O + Oxygen + 1,3_Diaminopropane => NH3 + Hydrogen peroxide + 3_Aminopropanal  (cytosol)
   Genes: 102591556 and 102600413 and 102605322 and 102584319 and 102586593 and 102578904 and 102580758 and 102586410 and 102603512 and 102583802 and 102581835

8. beta-Aminopropion aldehyde:NAD+ oxidoreductase
   H2O + NAD+ + 3_Aminopropanal => NADH + H+ + beta_Alanine  (cytosol)
   Genes: (102591315 and 102591095 and 102587253 and 102601322 and 102588058 and 102597448 and 102594797 and 102596127) or 102598345

9. Malonyl-CoA carboxy-lyase
   Malonyl_CoA => CO2 + Acetyl_CoA  (cytosol)
   Genes: 102603404

10. 3-Oxopropanoate:NAD+ oxidoreductase (decarboxylating,
   NAD+ + CoA + 3_Oxopropanoate => NADH + H+ + CO2 + Acetyl_CoA  (cytosol)
   Genes: 102600700 and 102584416

Genes: 102594980, 102581388, 102578660, 102581196, 102596221, 102600041, 102592751, 102587144, 102588578, 102588338, 102580445, 102597660, 102594320, 102587693, 102598643, 102591947, 102602750, 102592236, 102586275, 102587372, 102606353, 102594263, 102579872, 102600700, 102584416, 102591556, 102600413, 102605322, 102584319, 102586593, 102578904, 102580758, 102586410, 102603512, 102583802, 102581835, 102603404, 102591315, 102591095, 102587253, 102601322, 102588058, 102597448, 102594797, 102596127, 102598345, 102592767